One subsystem of Mada85 (Talon-Jost/SynCom), a genome-scale metabolic model of an organism or community that the file does not name: 5 reactions.

- ADP + trdrd => H2O + dADP + trdox in the cytosol. 2'-Deoxyadenosine 5'-diphosphate:oxidized-thioredoxin 2'-oxidoreductase (EC 1.17.4.1), no gene assigned.
- H2O + trdox + 2'-Deoxyribonucleoside diphosphate <=> trdrd + Ribonucleoside diphosphate in the cytosol. 2'-Deoxyribonucleoside diphosphate:oxidized-thioredoxin 2'-oxidoreductase (EC 1.17.4.1), no gene assigned.
- GDP + trdrd => H2O + dGDP + trdox in the cytosol. 2'-Deoxyguanosine 5'-diphosphate:oxidized-thioredoxin 2'-oxidoreductase (EC 1.17.4.1), no gene assigned.
- UDP + trdrd => H2O + trdox + dUDP in the cytosol. 2'-Deoxyuridine 5'-diphosphate:oxidized-thioredoxin 2'-oxidoreductase (EC 1.17.4.1), no gene assigned.
- CDP + trdrd => H2O + dCDP + trdox in the cytosol. 2'-Deoxycytidine diphosphate:oxidized-thioredoxin 2'-oxidoreductase (EC 1.17.4.1), no gene assigned.

Subsystem: guanosine deoxyribonucleotides de novo biosynthesis II